Cardiolipin Biosynthesis CL(20:5(5Z,8Z,11Z,14Z,17Z)/22:5(7Z,10Z,13Z,16Z,19Z)/18:0/16:1(9Z)) (SMP0255033)

Organism: Homo sapiens
Category: Metabolite Pathway / Metabolic

Reactions among these elements
1. Dihydroxyacetone phosphate + NADH => Glycerol 3-phosphate + NAD; catalysed by Glycerol-3-phosphate dehydrogenase [NAD(+)], cytoplasmic (GPD1)
2. Eicosapentaenoyl-CoA + Glycerol 3-phosphate => Coenzyme A + LysoPA(20:5(5Z,8Z,11Z,14Z,17Z)/0:0); catalysed by Glycerol-3-phosphate acyltransferase (GPAM)
3. LysoPA(20:5(5Z,8Z,11Z,14Z,17Z)/0:0) + Clupanodonoyl-CoA => Coenzyme A + PA(20:5(5Z,8Z,11Z,14Z,17Z)/22:5(7Z,10Z,13Z,16Z,19Z)); catalysed by 1-Acyl-sn-glycerol-3-phosphate acyltransferase epsilon

Proteins
Glycerol-3-phosphate dehydrogenase [NAD(+)], cytoplasmic (GPD1, P21695); 1-Acyl-sn-glycerol-3-phosphate acyltransferase epsilon (AGPAT5, Q9NUQ2); Phosphatidate cytidylyltransferase 2 (CDS2, O95674); CDP-diacylglycerol--glycerol-3-phosphate 3-phosphatidyltransferase, mitochondrial (PGS1, Q32NB8); Phosphatidylglycerophosphatase and protein-tyrosine phosphatase 1 (PTPMT1, Q8WUK0); Cardiolipin synthase (CRLS1, Q9UJA2); Glycerol-3-phosphate acyltransferase

Genes in the diagram
GPAM

Metabolites
CDP-DG(18:0/16:1(9Z)); Clupanodonoyl-CoA; Coenzyme A; Cytidine monophosphate; Cytidine triphosphate; Dihydroxyacetone phosphate; Eicosapentaenoyl-CoA; Glycerol 3-phosphate; Hydrogen Ion; LysoPA(20:5(5Z,8Z,11Z,14Z,17Z)/0:0); NAD; NADH; PA(20:5(5Z,8Z,11Z,14Z,17Z)/22:5(7Z,10Z,13Z,16Z,19Z)); PG(16:0/16:0); Phosphate; Pyrophosphate; Water

Summary
Cardiolipin (CL) is an important component of the inner mitochondrial membrane where it constitutes about 20% of the total lipid composition. It is essential for the optimal function of numerous enzymes that are involved in mitochondrial energy metabolism (Wikipedia). Cardiolipin biosynthesis occurs mainly in the mitochondria, but there also exists an alternative synthesis route for CDP-diacylglycerol that takes place in the endoplasmic reticulum. This second route may supplement this pathway. All membrane-localized enzymes are coloured dark green in the image. First, dihydroxyacetone phosphate (or glycerone phosphate) from glycolysis is used by the cytosolic enzyme glycerol-3-phosphate dehydrogenase [NAD(+)] to synthesize sn-glycerol 3-phosphate. Second, the mitochondrial outer membrane enzyme glycerol-3-phosphate acyltransferase esterifies an acyl-group to the sn-1 position of sn-glycerol 3-phosphate to form 1-acyl-sn-glycerol 3-phosphate (lysophosphatidic acid or LPA). Third, the enzyme 1-acyl-sn-glycerol-3-phosphate acyltransferase converts LPA into phosphatidic acid (PA or 1,2-diacyl-sn-glycerol 3-phosphate) by esterifying an acyl-group to the sn-2 position of the glycerol backbone. PA is then transferred to the inner mitochondrial membrane to continue cardiolipin synthesis. Fourth, magnesium-dependent phosphatidate cytidylyltransferase catalyzes the conversion of PA into CDP-diacylglycerol. Fifth, CDP-diacylglycerol--glycerol-3-phosphate 3-phosphatidyltransferase synthesizes phosphatidylglycerophosphate (PGP). Sixth, phosphatidylglycerophosphatase and protein-tyrosine phosphatase dephosphorylates PGP to form phosphatidylglycerol (PG). Last, cardiolipin synthase catalyzes the synthesis of cardiolipin by transferring a phosphatidyl group from a second CDP-diacylglycerol to PG. It requires a divalent metal cation cofactor.

References
PMID 16678169, PMID 21173190, PMID 22409430, PMID 18238778, PMID 24549054, PMID 7772607, PMID 14702039, PMID 17974005